Galactose metabolism - Rhodococcus sp. M8-33
KEGG pathway rhoq00052
Organism: Rhodococcus sp. M8-33 (Prokaryotes > Bacteria > Actinomycetota > Rhodococcus)
Derived from the reference map by orthology, which does not show that the pathway is active here.
Only part of this genome's gene assignments is listed here.
Class: Metabolism > Carbohydrate metabolism

## Galactose degradation, Leloir pathway, galactose => alpha-D-glucose-1P (module M00632, complete in this genome)
Step 1: D-Galactose => alpha-D-Galactose. Reaction R10619.
Step 2: alpha-D-Galactose => alpha-D-Galactose 1-phosphate. ATP + alpha-D-Galactose <=> ADP + alpha-D-Galactose 1-phosphate (R01092, EC 2.7.1.6). Catalysed by galactokinase: galK (QWW98_10345).
Step 3: alpha-D-Galactose 1-phosphate + UDP-glucose <=> UDP-alpha-D-galactose + D-Glucose 1-phosphate. UDP-glucose + alpha-D-Galactose 1-phosphate <=> D-Glucose 1-phosphate + UDP-alpha-D-galactose (R00955, EC 2.7.7.12). Catalysed by UDPglucose--hexose-1-phosphate uridylyltransferase: galT (QWW98_10350).
Step 4: UDP-alpha-D-galactose <=> UDP-glucose. UDP-glucose <=> UDP-alpha-D-galactose (R00291, EC 5.1.3.2). Catalysed by UDP-glucose 4-epimerase: QWW98_09090.

## Further reactions
* D-Glucose 1-phosphate <=> alpha-D-Glucose 6-phosphate (R00959, EC 5.4.2.2). Catalysed by phosphoglucomutase: pgm (QWW98_06525).

## Modules complete in this genome
* Galactose degradation, Leloir pathway, galactose => alpha-D-glucose-1P (M00632)
* UDP-Gal biosynthesis, Gal => UDP-Gal (M00554)
* UDP-Galf biosynthesis, UDP-Glc => UDP-Galf (M01004)
